KBase model GCF_000317835.1: Oxidative Phosphorylation
Organism: Deinococcus peraridilitoris DSM 19664
7 reactions and 9 genes.
The model file names no subsystems; reactions are grouped by the subsystem or pathway that their identifiers have in BiGG, VMH, KEGG or MetaCyc, so a group may be only a fragment of its pathway.

reaction | equation | compartment | EC | gene rule | PMID
rxn10126_c0: succinate dehyrdogenase | FADH2 + Ubiquinone-8 => FAD + H+ + Ubiquinol-8 | cytosol | - | (DEIPE_RS13945 and DEIPE_RS13950) or DEIPE_RS13940 | -
rxn08976_c0: quinone reductase | NADH + H+ + 2-Demethylmenaquinone 8 => NAD + 2-Demethylmenaquinol 8 | cytosol | 1.6.5.2, 1.6.5.3 | DEIPE_RS21165 and DEIPE_RS01715 | -
rxn10124_c0: NADH dehydrogenase (demethylmenaquinone-8 & 2.8 protons) | NADH [cytosol] + 3.8 H+ [cytosol] + 2-Demethylmenaquinone 8 [cytosol] <=> NAD [cytosol] + 2.8 H+ [extracellular space] + 2-Demethylmenaquinol 8 [cytosol] | several | 1.6.5.3 | DEIPE_RS17935 | -
rxn08971_c0: NADH dehydrogenase (menaquinone-8 & 0 protons) | NADH + H+ + Menaquinone 8 => NAD + Menaquinol 8 | cytosol | 1.6.5.3 | DEIPE_RS21165 and DEIPE_RS01715 | -
rxn10806_c0: cytochrome oxidase bd (menaquinol-8: 2 protons) | 0.5 O2 [cytosol] + 2 H+ [cytosol] + Menaquinol 8 [cytosol] => H2O [cytosol] + 2 H+ [extracellular space] + Menaquinone 8 [cytosol] | several | - | DEIPE_RS03685 or DEIPE_RS03680 | -
rxn10123_c0: NADH dehydrogenase (menaquinone-8 & 2 protons) | NADH [cytosol] + 3 H+ [cytosol] + Menaquinone 8 [cytosol] => NAD [cytosol] + 2 H+ [extracellular space] + Menaquinol 8 [cytosol] | several | 1.6.5.3 | DEIPE_RS17935 | -
rxn08557_c0: glycerol-3-phosphate dehydrogenase (menaquinone-8) | Glycerol-3-phosphate + Menaquinone 8 => Glycerone-phosphate + Menaquinol 8 | cytosol | 1.1.99.5 | DEIPE_RS12350 | -

Genes: DEIPE_RS13945, DEIPE_RS13950, DEIPE_RS13940, DEIPE_RS21165, DEIPE_RS01715, DEIPE_RS17935, DEIPE_RS12350, DEIPE_RS03685, DEIPE_RS03680